De Novo Triacylglycerol Biosynthesis TG(18:0/18:1(9Z)/18:1(9Z)) (SMP0096050, PW097073)

Organism: Drosophila melanogaster
Category: Metabolic

Summary:
A triglyceride (TG, triacylglycerol, TAG, or triacylglyceride) is an ester derived from glycerol and three fatty acids. Triglycerides are the main constituents of body fat in humans and other animals, as well as vegetable fat (Wikipedia). De novo biosynthesis of triglycerides is also known as the phosphatidic acid pathway. All membrane-localized enzymes are coloured dark green in the image. First, dihydroxyacetone phosphate (or glycerone phosphate) from glycolysis is used by the cytoplasmic enzyme glycerol-3-phosphate dehydrogenase [NAD(+)] to synthesize sn-glycerol 3-phosphate. Second, the mitochondrial outer membrane enzyme glycerol-3-phosphate acyltransferase esterifies an acyl-group to the sn-1 position of sn-glycerol 3-phosphate to form 1-acyl-sn-glycerol 3-phosphate (lysophosphatidic acid or LPA). The next three steps are localized to the endoplasmic reticulum membrane. The enzyme 1-acyl-sn-glycerol-3-phosphate acyltransferase converts LPA into phosphatidic acid (1,2-diacyl-sn-glycerol 3-phosphate) by esterifying an acyl-group to the sn-2 position of the glycerol backbone. Next, phosphatidate phosphatase catalyzes the conversion of phosphatidic acid into diacylglycerol. Last, the enzyme diacylglycerol O-acyltransferase synthesizes triacylglycerol from diacylglycerol and a fatty acyl-CoA.

Proteins:
Putative phosphatidate phosphatase (wun, Q9V576); BcDNA.GH07066 (mino, Q9Y137); O-acyltransferase (CG8112, Q8MYW9); 1-acyl-sn-glycerol-3-phosphate acyltransferase (Agpat1, Q9VYJ4); Glycerol-3-phosphate dehydrogenase [NAD(+)], cytoplasmic (Gpdh, Q9VML0)

Metabolites:
Coenzyme A; DG(18:0/18:1(9Z)/0:0); Dihydroxyacetone phosphate; Glycerol 3-phosphate; Hydrogen Ion; LPA(18:0/0:0); NAD; NADH; Oleoyl-CoA; PA(18:0/18:1(9Z)); Phosphate; Stearoyl-CoA; TG(18:0/18:1(9Z)/18:1(9Z))[iso3]; Water

Steps:
1. NADH + Dihydroxyacetone phosphate + Hydrogen Ion => NAD + Glycerol 3-phosphate; enzyme: Glycerol-3-phosphate dehydrogenase [NAD(+)], cytoplasmic (Gpdh)
2. Stearoyl-CoA + Glycerol 3-phosphate => Coenzyme A + LPA(18:0/0:0); enzyme: BcDNA.GH07066 (mino)
3. Transport: LPA(18:0/0:0) [Mitochondrial Outer Membrane] => LPA(18:0/0:0) [Endoplasmic Reticulum Membrane]
4. LPA(18:0/0:0) + Oleoyl-CoA => Coenzyme A + PA(18:0/18:1(9Z)); enzyme: 1-acyl-sn-glycerol-3-phosphate acyltransferase (Agpat1)
5. Water + PA(18:0/18:1(9Z)) => DG(18:0/18:1(9Z)/0:0) + Phosphate; enzyme: Phosphatidate phosphatase (wun)
6. DG(18:0/18:1(9Z)/0:0) + Oleoyl-CoA => TG(18:0/18:1(9Z)/18:1(9Z))[iso3] + Coenzyme A; enzyme: O-acyltransferase (CG8112)

Linked pathways:
Glycolysis via Dihydroxyacetone phosphate